Bisphenol degradation in Escherichia coli O9:H4 (strain HS)
Subsystem of Path2Models BMID000000141285, a genome-scale metabolic model of Escherichia coli O9:H4 (strain HS). It holds 1 reaction and 1 gene.
The model assigns no subsystems; reactions are grouped by the KEGG pathway of their KEGG reaction, so a group may be only a fragment of its pathway. Arrows are two-way because the pipeline did not curate directions.

1. R09105, EC 3.1.1.-
   H(+) + 4-hydroxybenzoate + hydroquinone <-> 4-Hydroxyphenyl-4-hydroxybenzoate + H2O  (intracellular)
   Genes: EcHS_A0553